Cell wall biosynthesis in Proteus mirabilis WGLW4
Subsystem of AGORA2 Proteus mirabilis WGLW4, a genome-scale metabolic model of Proteus mirabilis WGLW4, version 2.01. It holds 37 reactions and 36 genes.
Reactions are grouped by the subsystem they have in other AGORA2 strains.

reaction | equation | compartment | EC | gene rule | PMID
CDPEAS: R07384 | CMP + 2 H+ + Plasmenylethanolamine <=> 1-Alkenyl-2-acylglycerol + CDP-ethanolamine(1-) | cytoplasm | - | HMPREF1310_RS05250 or WP_004250343.1 | -
ETHAAL: Ethanolamine ammonia-lyase | Ethanolamine => Acetaldehyde + Ammonium | cytoplasm | 4.3.1.7 | WP_004247115.1 or HMPREF1310_RS12740 or WP_004246680.1 or WP_004252122.1 or HMPREF1310_RS01545 or HMPREF1310_RS11505 | -
ETHAP: Ethanolamine phosphorylase | Ethanolamine + phosphate => (2-Aminoethyl)phosphonate + Hydrogen peroxide | cytoplasm | 4.99.1.- | HMPREF1310_RS04425 or HMPREF1310_RS08640 or WP_004250264.1 | -
G1PACT: glucosamine-1-phosphate N-acetyltransferase | Acetyl-CoA + D-Glucosamine 1-phosphate => N-Acetyl-D-glucosamine 1-phosphate + CoA + H+ | cytoplasm | 2.3.1.157 | 1125693.3.227_5_4.peg | -
GLNSP1: glutamine synthetase (uaaAgld) | ATP + Ammonium + Undecaprenyl-diphospho-N-acetylmuramoyl-(N-acetylglucosamine)-L-alanyl-D-glutamyl-L-lysyl-D-alanyl-D-alanine => ADP + H+ + phosphate + Undecaprenyl-diphospho-N-acetylmuramoyl-(N-acetylglucosamine)-L-alanyl-D-glutaminyl-L-lysyl-D-alanyl-D-alanine | cytoplasm | 6.3.1.2 | HMPREF1310_RS02045 | -
HDG3PACT: Hexadecanoyl(palmitoyl)-glycerol-3-phosphate O-acyltransferase | Glycerol 3-phosphate + fa6coa,Iso-C16:0 CoA Isohexadecanoyl-CoA <=> 1-hexadecanoyl-sn-glycerol 3-phosphate + CoA | cytoplasm | - | HMPREF1310_RS02690 or WP_004245577.1 or (HMPREF1310_RS11650 and HMPREF1310_RS03815) | -
PGAMT: phosphoglucosamine mutase | D-Glucosamine 1-phosphate <=> D-Glucosamine 6-phosphate | cytoplasm | 5.4.2.10 | 1125693.3.3435_3.peg | -
SGAT: Stearoyl-glycerol-3-phosphate O-acyltransferase | Glycerol 3-phosphate + Stearoyl-CoA (n-C18:0CoA) => 1-octadecanoyl-sn-glycerol 3-phosphate + CoA | cytoplasm | - | HMPREF1310_RS02690 or WP_004245577.1 or (HMPREF1310_RS03815 and HMPREF1310_RS11650) | -
TDG3PACT: Tetradecanoyl-CoA(myristoyl)-glycerol-3-phosphate O-acyltransferase | Glycerol 3-phosphate + Tetradecanoyl-CoA (n-C14:0CoA) <=> 1-tetradecanoyl-sn-glycerol 3-phosphate + CoA | cytoplasm | - | WP_004245577.1 or HMPREF1310_RS02690 or (HMPREF1310_RS03815 and HMPREF1310_RS11650) | -
TDPADGAT: dTDP-4-amino-4,6-dideoxy-D-glucose acetyltransferase | Acetyl-CoA + dTDP-4-amino-4,6-dideoxy-D-galactose => CoA + dTDP-4-acetamido-4,6-dideoxy-D-galactose + H+ | cytoplasm | 2.3.1.210 | HMPREF1310_RS17605 | -
TDPDRE: DTDP-4-Dehydrorhamnose 3, 5-Epimerase | dTDP-4-dehydro-6-deoxy-alpha-D-glucose(2-) => dTDP-4-dehydro-6-deoxy-L-mannose(2-) | cytoplasm | 5.1.3.13 | - | -
TECA5S140: myristoyl-lipoteichoic acid synthesis (n=24), linked, N-acetylglucosamine substituted | Myristoyllipoteichoic acid (n=24), linked, unsubstituted + 24 UDP-N-acetyl-alpha-D-glucosamine(2-) <=> 24 H+ + Myristoyllipoteichoic acid (n=24), linked, N-acetyl-D-glucosamine + 24 UDP | cytoplasm | 2.7.8.- | HMPREF1310_RS17635 | -
TECA5S160: palmitoyl-lipoteichoic acid synthesis (n=24), linked, N-acetylglucosamine substituted | Palmitoyllipoteichoic acid (n=24), linked, unsubstituted + 24 UDP-N-acetyl-alpha-D-glucosamine(2-) <=> 24 H+ + Palmitoyllipoteichoic acid (n=24), linked, N-acetyl-D-glucosamine + 24 UDP | cytoplasm | 2.7.8.- | HMPREF1310_RS17635 | -
TECA5S180: stearoyl-lipoteichoic acid synthesis (n=24), linked, N-acetylglucosamine substituted | Stearoyllipoteichoic acid (n=24), linked, unsubstituted + 24 UDP-N-acetyl-alpha-D-glucosamine(2-) <=> 24 H+ + Stearoyllipoteichoic acid (n=24), linked, N-acetyl-D-glucosamine + 24 UDP | cytoplasm | 2.7.8.- | HMPREF1310_RS17635 | -
TECA5SAI15: anteisopentadecanoyl-lipoteichoic acid synthesis (n=24), linked, N-acetylglucosamine substituted | Anteisopentadecanoyllipoteichoic acid (n=24), linked, unsubstituted + 24 UDP-N-acetyl-alpha-D-glucosamine(2-) <=> Anteisopentadecanoyllipoteichoic acid (n=24), linked, N-acetyl-D-glucosamine + 24 H+ + 24 UDP | cytoplasm | 2.7.8.- | HMPREF1310_RS17635 | -
TECA5SAI17: anteisoheptadecanoyl-lipoteichoic acid synthesis (n=24), linked, N-acetylglucosamine substituted | Anteisoheptadecanoyllipoteichoic acid (n=24), linked, unsubstituted + 24 UDP-N-acetyl-alpha-D-glucosamine(2-) <=> Anteisoheptadecanoyllipoteichoic acid (n=24), linked, N-acetyl-D-glucosamine + 24 H+ + 24 UDP | cytoplasm | 2.7.8.- | HMPREF1310_RS17635 | -
TECA5SI14: isotetradecanoyl-lipoteichoic acid synthesis (n=24), linked, N-acetylglucosamine substituted | Isotetradecanoyllipoteichoic acid (n=24), linked, unsubstituted + 24 UDP-N-acetyl-alpha-D-glucosamine(2-) <=> 24 H+ + Isotetradecanoyllipoteichoic acid (n=24), linked, N-acetyl-D-glucosamine + 24 UDP | cytoplasm | 2.7.8.- | HMPREF1310_RS17635 | -
TECA5SI15: isopentadecanoyl-lipoteichoic acid synthesis (n=24), linked, N-acetylglucosamine substituted | Isopentadecanoyllipoteichoic acid (n=24), linked, unsubstituted + 24 UDP-N-acetyl-alpha-D-glucosamine(2-) <=> 24 H+ + Isopentadecanoyllipoteichoic acid (n=24), linked, N-acetyl-D-glucosamine + 24 UDP | cytoplasm | 2.7.8.- | HMPREF1310_RS17635 | -
TECA5SI16: isohexadecanoyl-lipoteichoic acid synthesis (n=24), linked, N-acetylglucosamine substituted | Isohexadecanoyllipoteichoic acid (n=24), linked, unsubstituted + 24 UDP-N-acetyl-alpha-D-glucosamine(2-) <=> 24 H+ + Isohexadecanoyllipoteichoic acid (n=24), linked, N-acetyl-D-glucosamine + 24 UDP | cytoplasm | 2.7.8.- | HMPREF1310_RS17635 | -
TECA5SI17: isoheptadecanoyl-lipoteichoic acid synthesis (n=24), linked, N-acetylglucosamine substituted | Isoheptadecanoyllipoteichoic acid (n=24), linked, unsubstituted + 24 UDP-N-acetyl-alpha-D-glucosamine(2-) <=> 24 H+ + Isoheptadecanoyllipoteichoic acid (n=24), linked, N-acetyl-D-glucosamine + 24 UDP | cytoplasm | 2.7.8.- | HMPREF1310_RS17635 | -
UAPGR: UDP-N-acetylenolpyruvoylglucosamine reductase | H+ + NADPH + UDP-N-acetyl-3-O-(1-carboxyvinyl)-D-glucosamine => NADP+ + UDP-N-acetylmuramate | cytoplasm | 1.1.1.158 | WP_004246973.1 or HMPREF1310_RS00275 | -
UAMAS: UDP-N-acetylmuramoyl-L-alanine synthetase | L-alanine + ATP + UDP-N-acetylmuramate => ADP + H+ + phosphate + UDP-N-acetylmuramoyl-L-alanine | cytoplasm | 6.3.2.8 | HMPREF1310_RS05270 or WP_004242994.1 or WP_004244465.1 | -
UAMAGS: UDP-N-acetylmuramoyl-L-alanyl-D-glutamate synthetase | ATP + D-Glutamate + UDP-N-acetylmuramoyl-L-alanine => ADP + H+ + phosphate + UDP-N-acetylmuramoyl-L-alanyl-D-glutamate | cytoplasm | 6.3.2.9 | HMPREF1310_RS05255 | -
AMAGLL: UDP-N-acetylmuramoyl-L-alanyl-D-glutamate:L-lysine ligase | ATP + L-lysine + UDP-N-acetylmuramoyl-L-alanyl-D-glutamate <=> ADP + H+ + phosphate + UDP-N-acetylmuramoyl-L-alanyl-alpha-D-glutamyl-L-lysine | cytoplasm | - | WP_004250384.1 or HMPREF1310_RS05470 | -
UAAGDS: UDP-N-acetylmuramoyl-L-alanyl-D-glutamyl-meso-2,6-diaminopimelate synthetase | meso-2,6-Diaminoheptanedioate + ATP + UDP-N-acetylmuramoyl-L-alanyl-D-glutamate => ADP + H+ + phosphate + UDP-N-acetylmuramoyl-L-alanyl-D-gamma-glutamyl-meso-2,6-diaminopimelate | cytoplasm | 6.3.2.13 | HMPREF1310_RS05240 | -
UGMDDS: UDP-N-acetylmuramoyl-L-alanyl-D-glutamyl-meso-2,6-diaminopimeloyl-D-alanyl-D-alanine synthetase | D-Alanyl-D-alanine + ATP + UDP-N-acetylmuramoyl-L-alanyl-D-gamma-glutamyl-meso-2,6-diaminopimelate => ADP + H+ + phosphate + UDP-N-acetylmuramoyl-L-alanyl-D-glutamyl-meso-2,6-diaminopimeloyl-D-alanyl-D-alanine | cytoplasm | 6.3.2.15 | - | -
PAPPT3: phospho-N-acetylmuramoyl-pentapeptide-transferase (meso-2,6-diaminopimelate) | Undecaprenyl phosphate + UDP-N-acetylmuramoyl-L-alanyl-D-glutamyl-meso-2,6-diaminopimeloyl-D-alanyl-D-alanine => Undecaprenyl-diphospho-N-acetylmuramoyl-L-alanyl-D-glutamyl-meso-2,6-diaminopimeloyl-D-alanyl-D-alanine + UMP | cytoplasm | 2.7.8.13 | WP_004250343.1 or HMPREF1310_RS05250 | -
UAGPT3: UDP-N-acetylglucosamine-N-acetylmuramyl-(pentapeptide)pyrophosphoryl-undecaprenol N-acetylglucosamine transferase | UDP-N-acetyl-alpha-D-glucosamine(2-) + Undecaprenyl-diphospho-N-acetylmuramoyl-L-alanyl-D-glutamyl-meso-2,6-diaminopimeloyl-D-alanyl-D-alanine => H+ + Undecaprenyl-diphospho-N-acetylmuramoyl-(N-acetylglucosamine)-L-ala-D-glu-meso-2,6-diaminopimeloyl-D-ala-D-ala + UDP | cytoplasm | 2.4.1.227 | HMPREF1310_RS05265 or WP_004244116.1 | -
GLNSP3: glutamine synthetase (uaagmda) | ATP + Ammonium + Undecaprenyl-diphospho-N-acetylmuramoyl-(N-acetylglucosamine)-L-ala-D-glu-meso-2,6-diaminopimeloyl-D-ala-D-ala => ADP + H+ + phosphate + Undecaprenyl-diphospho-N-acetylmuramoyl-(N-acetylglucosamine)-L-alanyl-D-glutaminyl-meso-2,6-diaminopimeloyl-D-alanyl-D-alanine | cytoplasm | 6.3.1.2 | HMPREF1310_RS02045 | -
PEPGLY: Peptidoglycan subunit synthesis | Peptidoglycan polymer (n-1 subunits) + H+ + Undecaprenyl-diphospho-N-acetylmuramoyl-(N-acetylglucosamine)-L-ala-D-glu-meso-2,6-diaminopimeloyl-D-ala-D-ala => Peptidoglycan polymer (n subunits) + CO2 + Undecaprenyl diphosphate | cytoplasm | - | HMPREF1310_RS01350 or HMPREF1310_RS14860 | -
UDCPDP: undecaprenyl-diphosphatase | H2O + Undecaprenyl diphosphate => H+ + phosphate + Undecaprenyl phosphate | cytoplasm | 3.6.1.27 | WP_004247606.1 | -
ACGAMT: UDP-N-acetylglucosamine:undecaprenylphosphate N-acetylglucosamine -1-phosphate transferase | UDP-N-acetyl-alpha-D-glucosamine(2-) + Undecaprenyl phosphate => UMP + Undecaprenyl diphospho N-acetyl-glucosamine | cytoplasm | 2.7.8.33 | HMPREF1310_RS17635 | -
PAPPT2: phospho-N-acetylmuramoyl-pentapeptide-transferase (gamma-glutamate) | UDP-N-acetylmuramoyl-L-alanyl-gamma-D-glutamyl-L-lysyl-D-alanyl-D-alanine + Undecaprenyl phosphate => Undecaprenyl-diphospho-N-acetylmuramoyl-L-alanyl-gamma-D-glutamyl-L-lysyl-D-alanyl-D-alanine + UMP | cytoplasm | 2.7.8.13 | WP_004250343.1 or HMPREF1310_RS05250 | -
UAGPT2: UDP-N-acetylglucosamine-N-acetylmuramyl-(pentapeptide)pyrophosphoryl-undecaprenol N-acetylglucosamine transferase | Undecaprenyl-diphospho-N-acetylmuramoyl-L-alanyl-gamma-D-glutamyl-L-lysyl-D-alanyl-D-alanine + UDP-N-acetyl-alpha-D-glucosamine(2-) => H+ + Undecaprenyl-diphospho-N-acetylmuramoyl-(N-acetylglucosamine)-L-alanyl-gamma-D-glutamyl-L-lysyl-D-alanyl-D-alanine + UDP | cytoplasm | 2.4.1.227 | WP_004244116.1 or HMPREF1310_RS05265 | -
GLNSP2: glutamine synthetase (uaaGgla) | ATP + Ammonium + Undecaprenyl-diphospho-N-acetylmuramoyl-(N-acetylglucosamine)-L-alanyl-gamma-D-glutamyl-L-lysyl-D-alanyl-D-alanine => ADP + H+ + phosphate + Undecaprenyl-diphospho-N-acetylmuramoyl-(N-acetylglucosamine)-L-alanyl-D-isoglutaminyl-L-lysyl-D-alanyl-D-alanine | cytoplasm | 6.3.1.2 | HMPREF1310_RS02045 | -
UDCPDPS: Undecaprenyl diphosphate synthase | Farnesyl diphosphate + 8 Isopentenyl diphosphate => 8 Diphosphate + Undecaprenyl diphosphate | cytoplasm | 2.5.1.31 | HMPREF1310_RS04235 | -
URFGTT | 2-Octaprenyl-6-methoxy-1,4-benzoquinone + S-Adenosyl-L-methionine => 2-Octaprenyl-3-methyl-6-methoxy-1,4-benzoquinone + S-Adenosyl-L-homocysteine + H+ | cytoplasm | 2.1.1.- | 1125693.3.3351_13.peg | -